# beta-Alanine metabolism - Saccharolobus islandicus LAL14/1
KEGG pathway sic00410
Organism: Saccharolobus islandicus LAL14/1 (Prokaryotes > Archaea > Thermoproteota > Saccharolobus)
Derived from the reference map by orthology, which does not show that the pathway is active here.
Class: Metabolism > Metabolism of other amino acids

Reactions
* Propenoyl-CoA <=> 3-Hydroxypropionyl-CoA. 3-Hydroxypropionyl-CoA <=> Propenoyl-CoA + H2O (R03045, EC 4.2.1.17). Catalysed by enoyl-CoA hydratase: SiL_2529.
* beta-Alanine <=> 3-Oxopropanoate. beta-Alanine + 2-Oxoglutarate <=> 3-Oxopropanoate + L-Glutamate (R00908, EC 2.6.1.19, 2.6.1.55). Catalysed by 4-aminobutyrate aminotransferase: SiL_2002; taurine---2-oxoglutarate transaminase: SiL_0646.
* beta-Alanine => D-4'-Phosphopantothenate. ATP + (R)-4-Phosphopantoate + beta-Alanine <=> AMP + Diphosphate + D-4'-Phosphopantothenate (R09379, EC 6.3.2.36). Catalysed by 4-phosphopantoate---beta-alanine ligase: SiL_0183.
* 3-Ureidopropionate <=> beta-Alanine. 3-Ureidopropionate + H2O <=> beta-Alanine + CO2 + Ammonia (R00905, EC 3.5.1.6). Catalysed by beta-ureidopropionase / N-carbamoyl-L-amino-acid hydrolase: SiL_2432.
